One subsystem of Gut microbiome atlas model msp_1747, a genome-scale metabolic model of Faecalicatena fissicatena (metagenomic species pangenome msp_1747): 8 reactions.
The model file names no subsystems; reactions are grouped by the subsystem or pathway that their identifiers have in BiGG, VMH, KEGG or MetaCyc, so a group may be only a fragment of its pathway.

1. (1R,2S)-naphthalene 1,2-oxide hydrolase, EC 3.3.2.9
   H2O + (1R,2S)-Naphthalene epoxide <=> 1,2-Dihydronaphthalene-1,2-diol  (cytosol)

2. (1S,2R)-naphthalene 1,2-oxide hydrolase, EC 3.3.2.9
   H2O + (1S,2R)-Naphthalene epoxide <=> 1,2-Dihydronaphthalene-1,2-diol  (cytosol)

3. 1,2-Dihydronaphthalene-1,2-diol dehydrogenase, EC 1.3.1.20
   NADP + 1,2-Dihydronaphthalene-1,2-diol => NADPH + H+ + 1,2-Naphthalenediol  (cytosol)

4. 1-nitronaphthalene-5,6-oxide hydrolase, EC 3.3.2.9
   H2O + 1-Nitronaphthalene-5,6-oxide <=> 1,2-Dihydro-5-nitro-1,2-naphthalenediol  (cytosol)

5. bromobenzene-3,4-oxide hydrolase, EC 3.3.2.9
   H2O + Bromobenzene-3,4-oxide <=> Bromobenzene-3,4-dihydrodiol  (cytosol)

6. bromobenzene-2,3-oxide hydrolase, EC 3.3.2.9
   H2O + Bromobenzene-2,3-oxide <=> Bromobenzene-2,3-dihydrodiol  (cytosol)

7. benzo[a]pyrene-7,8-oxide hydrolase, EC 3.3.2.9
   H2O + Benzo[a]pyrene-7,8-oxide <=> Benzo[a]pyrene-7,8-diol  (cytosol)

8. Trichloroethanol:NAD+ oxidoreductase, EC 1.1.1.1
   NADH + H+ + Chloral hydrate => H2O + NAD + Trichloroethanol  (cytosol)

Subsystem: Metabolism of xenobiotics by cytochrome P450